Nicotinate and nicotinamide metabolism in Bifidobacterium adolescentis
Subsystem of 1680.104 (emmamglass/ProbioticsAndWomensHealth), a genome-scale metabolic model of Bifidobacterium adolescentis. It holds 14 reactions and 16 genes.
The model file names no subsystems; reactions are grouped by the subsystem or pathway that their identifiers have in BiGG, VMH, KEGG or MetaCyc, so a group may be only a fragment of its pathway.
The model names genes by KEGG entries, such as bad:BAD_1346. These are probably homologs, not this organism's own genes.

- H2O + NAD → Nicotinamide ribonucleotide + AMP + 2 H+ in the cytosol. NAD diphosphatase (EC 3.6.1.22, 3.6.1.9), encoded by bad:BAD_1346.
- ATP + Nicotinamide ribonucleotide ⇌ NAD + PPi in the cytosol. Atp:Nicotinamide-Nucleotide Adenylyltransferase, Nucleus (EC 2.7.7.1, 2.7.7.18), encoded by badl:BADO_0947 or mul:MUL_3692.
- H2O + Nicotinamide ribonucleotide ⇌ NH3 + Nicotinate ribonucleotide in the cytosol. Nicotinamide-D-ribonucleotide amidohydrolase (EC 3.5.1.42), encoded by bad:BAD_1027.
- Deamido-NAD + H2O ⇌ Nicotinate ribonucleotide + AMP + 2 H+ in the cytosol. Deamino-NAD+ nucleotidohydrolase (EC 3.6.1.22, 3.6.1.9), encoded by bad:BAD_1346.
- PPi + Nicotinate ribonucleotide ⇌ PRPP + Niacin in the cytosol. Nicotinate Phosphoribosyltransferase (EC 2.4.2.11), encoded by aaxa:NCTC10138_01451 or bad:BAD_0228.
- Nicotinamide + H2O ⇌ Niacin + NH3 in the cytosol. Nicotinamidase (EC 3.5.1.19, 3.5.1.4), encoded by bks:BBKW_1001.
- ATP + Nicotinate ribonucleotide → PPi + Deamido-NAD in the cytosol. Atp:Nicotinamide-Nucleotide Adenylyltransferase, Nucleus (EC 2.7.7.1, 2.7.7.18), encoded by badl:BADO_0947 or mul:MUL_3692.
- H2O + ATP + L-Glutamine + Deamido-NAD → NAD + PPi + AMP + L-Glutamate + 2 H+ in the cytosol. Nad(+) Synthase (Glutamine-Hydrolysing) (EC 6.3.5.1), encoded by badl:BADO_1046.
- H2O + Nicotinate ribonucleotide → Nicotinate D-ribonucleoside + Phosphate in the cytosol. Nicotinate D-ribonucleotide phosphohydrolase (EC 3.1.3.5), encoded by bih:BIP78_1623.
- H2O + Nicotinamide ribonucleotide ⇌ Phosphate + N-Ribosylnicotinamide in the cytosol. Nicotinamide ribonucleotide phosphohydrolase (EC 3.1.3.5), encoded by bih:BIP78_1623.
- N-Ribosylnicotinamide + H2O → beta-D-Ribofuranose + H+ + Nicotinamide in the cytosol. N-ribosylnicotinamide ribohydrolase (EC 3.2.2.-, 3.2.2.1), encoded by badl:BADO_1531 or badl:BADO_1303.
- NAD + NADPH ⇌ NADH + NADP in the cytosol. Nad(P)(+) Transhydrogenase (B-Specific) (EC 1.6.1.1, 1.6.1.2, 1.6.1.3), encoded by badl:BADO_0773 or bad:BAD_0725 or badl:BADO_0772.
- ATP + NAD ⇌ NADP + ADP + H+ in the cytosol. Rxnbwi-19.X (EC 2.7.1.23), encoded by bado:BBMN23_1047.
- Glycerone-phosphate + Iminoaspartate → Quinolinate + 2 H2O + Phosphate + H+ in the cytosol. Quinolinate Synthase (EC 2.5.1.72), encoded by saga:M5M_19155.